One subsystem of Path2Models BMID000000141010, a genome-scale metabolic model of Chlamydophila pneumoniae J138: 9 reactions and 5 genes.
The model assigns no subsystems; reactions are grouped by the KEGG pathway of their KEGG reaction, so a group may be only a fragment of its pathway. Arrows are two-way because the pipeline did not curate directions.

- H(+) + 4-Hydroxy-3-polyprenylbenzoate ⇌ CO(2) + 2-Polyprenylphenol in the intracellular. 4-hydroxy-3-polyprenylbenzoate carboxy-lyase (EC 4.1.1.-), encoded by CPj0264.
- H(+) + 4-hydroxy-3-octaprenylbenzoate ⇌ CO(2) + 2-octaprenylphenol in the intracellular. 3-octaprenyl-4-hydroxybenzoate carboxy-lyase (EC 4.1.1.-), encoded by CPj0264.
- H(+) + Phylloquinone + S-adenosyl-L-homocysteine ⇌ S-adenosyl-L-methionine + demethylphylloquinone in the intracellular. R06859 (EC 2.1.1.163), encoded by CPj0515.
- H(+) + S-adenosyl-L-homocysteine + Menaquinone ⇌ S-adenosyl-L-methionine + 2-Demethylmenaquinone in the intracellular. S-adenosyl-L-methione:demethylmenaquinone methyltransferase (EC 2.1.1.163), encoded by CPj0515.
- S-adenosyl-L-homocysteine + 2-Polyprenyl-3-methyl-6-methoxy-1,4-benzoquinone ⇌ S-adenosyl-L-methionine + 2-Polyprenyl-6-methoxy-1,4-benzoquinone in the intracellular. R08774 (EC 2.1.1.201), encoded by CPj0515.
- H(+) + S-adenosyl-L-homocysteine + 2-Octaprenyl-3-methyl-6-methoxy-1,4-benzoquinone ⇌ S-adenosyl-L-methionine + 6-methoxy-2-octaprenyl-1,4-benzoquinone in the intracellular. methyltransferase (EC 2.1.1.163, 2.1.1.201), encoded by CPj0515.
- 2-oxoglutarate + L-tyrosine zwitterion ⇌ 3-(4-hydroxyphenyl)pyruvate + L-glutamate in the intracellular. L-tyrosine:2-oxoglutarate aminotransferase (EC 2.6.1.1, 2.6.1.5, 2.6.1.57, 2.6.1.9), encoded by CPj0740 or MetaCyc_GH8N_763_MONOMER.
- H(+) + diphosphate(3-) + 4-Hydroxy-3-polyprenylbenzoate ⇌ 4-hydroxybenzoate + all-trans-Polyprenyl diphosphate in the intracellular. Polyisopentenylpyrolinate:4-hydroxybenzoate nonaprenyltransferase (EC 2.5.1.-, 2.5.1.39), encoded by CPj0265.
- 4-hydroxybenzoate + all-trans-Octaprenyl diphosphate ⇌ diphosphate(3-) + 4-hydroxy-3-octaprenylbenzoate in the intracellular. all-trans-octaprenyl-diphosphate:4-hydroxybenzoate 3-octaprenyltransferase (EC 2.5.1.-, 2.5.1.39), encoded by CPj0265.

Subsystem: Ubiquinone and other terpenoid-quinone biosynthesis